Metabolic pathways - Streptococcus toyakuensis (part 4 of 4)
KEGG pathway stoy01100
Organism: Streptococcus toyakuensis (Prokaryotes > Bacteria > Bacilli > Streptococcus)
Derived from the reference map by orthology, which does not show that the pathway is active here.

Further reactions:
* Galactosylceramide <=> GM4. Galactosylceramide + N-Acetylneuraminate <=> GM4 + H2O (R04018, EC 3.2.1.18). Catalysed by sialidase-1: nanB (STYK_05520).
* Propanoate <=> Propanoyl phosphate. ATP + Propanoate <=> ADP + Propanoyl phosphate (R01353, EC 2.7.2.1). Catalysed by acetate kinase: ackA.
* D-Galactosamine 6-phosphate <=> D-Tagatose 6-phosphate. D-Galactosamine 6-phosphate + H2O <=> D-Tagatose 6-phosphate + Ammonia (R08365, EC 3.5.99.-). Catalysed by D-galactosamine 6-phosphate deaminase/isomerase: agaS (STYK_00740).
* D-Tagatose 6-phosphate <=> D-Tagatose 1,6-bisphosphate. D-Tagatose 6-phosphate + ATP <=> D-Tagatose 1,6-bisphosphate + ADP (R03236, EC 2.7.1.11, 2.7.1.144). Catalysed by 6-phosphofructokinase 1: pfkA; tagatose 6-phosphate kinase: lacC (STYK_09350).
* D-Tagatose 1,6-bisphosphate <=> D-Glyceraldehyde 3-phosphate. D-Tagatose 1,6-bisphosphate <=> Glycerone phosphate + D-Glyceraldehyde 3-phosphate (R01069, EC 4.1.2.40). Catalysed by tagatose 1,6-diphosphate aldolase: lacD (STYK_09360).
* D-Tagatose 6-phosphate <=> D-Tagatose 1,6-bisphosphate. CTP + D-Tagatose 6-phosphate <=> CDP + D-Tagatose 1,6-bisphosphate (R03237, EC 2.7.1.11). Catalysed by 6-phosphofructokinase 1: pfkA.
* D-Tagatose 6-phosphate <=> D-Tagatose 1,6-bisphosphate. UTP + D-Tagatose 6-phosphate <=> UDP + D-Tagatose 1,6-bisphosphate (R03238, EC 2.7.1.11). Catalysed by 6-phosphofructokinase 1: pfkA.
* D-Tagatose 6-phosphate <=> D-Tagatose 1,6-bisphosphate. ITP + D-Tagatose 6-phosphate <=> IDP + D-Tagatose 1,6-bisphosphate (R03239, EC 2.7.1.11). Catalysed by 6-phosphofructokinase 1: pfkA.
* myo-Inositol 4-phosphate <=> myo-Inositol. myo-Inositol 4-phosphate + H2O <=> myo-Inositol + Orthophosphate (R01186, EC 3.1.3.25). Catalysed by myo-inositol-1(or 4)-monophosphatase: STYK_06630.
* Glycerone <=> Glycerone phosphate. Phosphoenolpyruvate + Glycerone <=> Pyruvate + Glycerone phosphate (R01012, EC 2.7.1.121). Catalysed by phosphoenolpyruvate---glycerone phosphotransferase subunit DhaK: STYK_09600; phosphoenolpyruvate---glycerone phosphotransferase subunit DhaL: STYK_09610; phosphoenolpyruvate---glycerone phosphotransferase subunit DhaM: STYK_09620.
* Agmatine <=> N-Carbamoylputrescine. Agmatine + H2O <=> N-Carbamoylputrescine + Ammonia (R01416, EC 3.5.3.12). Catalysed by agmatine deiminase: aguA (STYK_10040).
* N-Carbamoylputrescine <=> Putrescine. N-Carbamoylputrescine + H2O <=> Putrescine + CO2 + Ammonia (R01152, EC 3.5.1.53). Catalysed by N-carbamoylputrescine amidase: but (STYK_10030).
* Putrescine <=> N-Acetylputrescine. Acetyl-CoA + Putrescine <=> CoA + N-Acetylputrescine (R01154, EC 2.3.1.57). Catalysed by diamine N-acetyltransferase: STYK_00570.
* Agmatine <=> N1-[(S)-3-amino-3-carboxypropyl]agmatine. N1-[(S)-3-amino-3-carboxypropyl]agmatine + NADP+ + H2O <=> Agmatine + L-Aspartate 4-semialdehyde + NADPH + H+ (R13291, EC 1.5.1.55). Catalysed by carboxyaminopropylagmatine dehydrogenase: STYK_10060.
* N1-[(S)-3-amino-3-carboxypropyl]agmatine <=> N1-(3-Aminopropyl)agmatine. N1-[(S)-3-amino-3-carboxypropyl]agmatine <=> N1-(3-Aminopropyl)agmatine + CO2 (R13284, EC 4.1.1.127). Catalysed by carboxyaminopropylagmatine decarboxylase: nspC (STYK_10050).
* 3,4-Dihydroxymandelaldehyde <=> 3,4-Dihydroxyphenylethyleneglycol. 3,4-Dihydroxyphenylethyleneglycol + NAD+ <=> 3,4-Dihydroxymandelaldehyde + NADH + H+ (R04880, EC 1.1.1.1). Catalysed by acetaldehyde dehydrogenase / alcohol dehydrogenase: adhE; alcohol dehydrogenase, propanol-preferring: adhP.
* 3'-Phosphoadenylyl sulfate <=> Adenylyl sulfate. 3'-Phosphoadenylyl sulfate + H2O <=> Adenylyl sulfate + Orthophosphate (R00508, EC 3.1.3.7). Catalysed by bifunctional oligoribonuclease and PAP phosphatase NrnA: STYK_12690.
* UDP-L-arabinose <=> UDP-L-arabinofuranose (R09009, EC 5.4.99.9). Catalysed by UDP-galactopyranose mutase: glf.
* Lactose <=> alpha-D-Glucose + D-Galactose. Lactose + H2O <=> alpha-D-Glucose + D-Galactose (R01678, EC 3.2.1.23). Catalysed by beta-galactosidase: STYK_19010.
* Lactose <=> Lactose 6'-phosphate. Protein N(pi)-phospho-L-histidine + Lactose <=> Protein histidine + Lactose 6'-phosphate (R04393, EC 2.7.1.207). Catalysed by lactose PTS system EIIA component: lacF (STYK_09460); lactose PTS system EIICB component: lacE (STYK_09470).
* Lactose 6'-phosphate <=> D-Galactose 6-phosphate. Lactose 6'-phosphate + H2O <=> beta-D-Glucose + D-Galactose 6-phosphate (R03256, EC 3.2.1.85). Catalysed by 6-phospho-beta-galactosidase: lacG2 (STYK_09480).
* D-Galactose 6-phosphate <=> D-Tagatose 6-phosphate (R03240, EC 5.3.1.26). Catalysed by galactose-6-phosphate isomerase: lacA (STYK_09330), STYK_09380.
* Raffinose <=> Sucrose. Raffinose + H2O <=> D-Galactose + Sucrose (R01103, EC 3.2.1.22). Catalysed by alpha-galactosidase: aga (STYK_03940).
* Raffinose <=> Melibiose. Raffinose + H2O <=> Melibiose + D-Fructose (R02410, EC 3.2.1.26). Catalysed by beta-fructofuranosidase: sacA, STYK_15600.
* Melibiose <=> D-Glucose. Melibiose + H2O <=> D-Galactose + D-Glucose (R01101, EC 3.2.1.22). Catalysed by alpha-galactosidase: aga.
* Stachyose <=> D-Gal alpha 1->6D-Gal alpha 1->6D-Glucose. Stachyose + H2O <=> D-Gal alpha 1->6D-Gal alpha 1->6D-Glucose + D-Fructose (R03635, EC 3.2.1.26). Catalysed by beta-fructofuranosidase: sacA, STYK_15600.
* D-Gal alpha 1->6D-Gal alpha 1->6D-Glucose <=> D-Galactose. D-Gal alpha 1->6D-Gal alpha 1->6D-Glucose + H2O <=> D-Galactose + Melibiose (R05549, EC 3.2.1.22). Catalysed by alpha-galactosidase: aga.
* Raffinose <=> Stachyose. Stachyose + H2O <=> Raffinose + D-Galactose (R03634, EC 3.2.1.22). Catalysed by alpha-galactosidase: aga.
* sn-Glycerol 3-phosphate <=> Glycerone phosphate. sn-Glycerol 3-phosphate + NAD+ <=> Glycerone phosphate + NADH + H+ (R00842, EC 1.1.1.94). Catalysed by glycerol-3-phosphate dehydrogenase (NAD(P)+): gpdA (STYK_01600).
* sn-Glycerol 3-phosphate <=> Glycerone phosphate. sn-Glycerol 3-phosphate + NADP+ <=> Glycerone phosphate + NADPH + H+ (R00844, EC 1.1.1.94). Catalysed by glycerol-3-phosphate dehydrogenase (NAD(P)+): gpdA.
* sn-Glycerol 3-phosphate <=> Glycerone phosphate. sn-Glycerol 3-phosphate + Oxygen <=> Glycerone phosphate + Hydrogen peroxide (R00846, EC 1.1.3.21). Catalysed by alpha-glycerophosphate oxidase: glpD (STYK_19130).
* sn-Glycerol 3-phosphate <=> Glycerol. ATP + Glycerol <=> ADP + sn-Glycerol 3-phosphate (R00847, EC 2.7.1.30). Catalysed by glycerol kinase: glpK (STYK_19140).
* sn-Glycerol 3-phosphate <=> 1-Acyl-sn-glycerol 3-phosphate. Acyl phosphate + sn-Glycerol 3-phosphate <=> 1-Acyl-sn-glycerol 3-phosphate + Orthophosphate (R12241, EC 2.3.1.275). Catalysed by acyl phosphate:glycerol-3-phosphate acyltransferase: plsY (STYK_08120).
* Diglucosyldiacylglycerol <=> Glycerophosphoglycoglycerolipid. Phosphatidylglycerol + Diglucosyldiacylglycerol <=> 1,2-Diacyl-sn-glycerol + Glycerophosphoglycoglycerolipid (R05081, EC 2.7.8.20). Catalysed by lipoteichoic acid synthase: STYK_06910.
* 1,2-Diacyl-sn-glycerol <=> 1,2-Diacyl-3-alpha-D-glucosyl-sn-glycerol. UDP-glucose + 1,2-Diacyl-sn-glycerol <=> UDP + 1,2-Diacyl-3-alpha-D-glucosyl-sn-glycerol (R10850, EC 2.4.1.337). Catalysed by 1,2-diacylglycerol 3-alpha-glucosyltransferase: STYK_08990.
* alpha-Kojibiosyldiacylglycerol <=> Glycerophosphoglycoglycerolipid. Phosphatidylglycerol + alpha-Kojibiosyldiacylglycerol <=> 1,2-Diacyl-sn-glycerol + Glycerophosphoglycoglycerolipid (R10849, EC 2.7.8.20). Catalysed by lipoteichoic acid synthase: STYK_06910.
* N-Acetyl-D-glucosamine 6-phosphate <=> D-Glucosamine 6-phosphate. N-Acetyl-D-glucosamine 6-phosphate + H2O <=> D-Glucosamine 6-phosphate + Acetate (R02059, EC 3.5.1.25). Catalysed by N-acetylglucosamine-6-phosphate deacetylase: nagA (STYK_01820).
* N-Acetyl-D-glucosamine 6-phosphate <=> N-Acetyl-D-mannosamine 6-phosphate (R02087, EC 5.1.3.9). Catalysed by N-acylglucosamine-6-phosphate 2-epimerase: nanE2 (STYK_05470).
* Lactosylceramide <=> Globotriaosylceramide. H2O + Globotriaosylceramide <=> D-Galactose + Lactosylceramide (R05961, EC 3.2.1.22). Catalysed by alpha-galactosidase: aga.
* Globotriaosylceramide <=> Globoside. H2O + Globoside <=> N-Acetyl-D-galactosamine + Globotriaosylceramide (R05963, EC 3.2.1.52). Catalysed by hexosaminidase: strH, STYK_18950.
* GM3 <=> GM2. GM2 + H2O <=> GM3 + N-Acetyl-D-galactosamine (R06004, EC 3.2.1.52). Catalysed by hexosaminidase: strH, STYK_18950.
* CDP-diacylglycerol <=> Phosphatidylglycerophosphate. CDP-diacylglycerol + sn-Glycerol 3-phosphate <=> CMP + Phosphatidylglycerophosphate (R01801, EC 2.7.8.5). Catalysed by CDP-diacylglycerol---glycerol-3-phosphate 3-phosphatidyltransferase: pgsA (STYK_19470).
* Phosphatidylglycerophosphate <=> Phosphatidylglycerol. Phosphatidylglycerophosphate + H2O <=> Phosphatidylglycerol + Orthophosphate (R02029, EC 3.1.3.27). Catalysed by phosphatidylglycerophosphatase: STYK_15830.
* Cardiolipin <=> Phosphatidylglycerol. 2 Phosphatidylglycerol <=> Cardiolipin + Glycerol (R07390, EC 2.7.8.-). Catalysed by cardiolipin synthase A/B: cls (STYK_18240).
* D-Glucose 6-phosphate <=> D-Glucose. ATP + D-Glucose <=> ADP + D-Glucose 6-phosphate (R00299, EC 2.7.1.2). Catalysed by glucokinase: glk_2.
* D-Glucose 6-phosphate <=> D-Fructose 6-phosphate (R00771, EC 5.3.1.9). Catalysed by glucose-6-phosphate isomerase: gpi.
* Lactosylceramide <=> Glucosylceramide. Lactosylceramide + H2O <=> Glucosylceramide + D-Galactose (R03355, EC 3.2.1.23). Catalysed by beta-galactosidase: STYK_19010.
* Lactosylceramide sulfate <=> Gangliotriaosylceramide-II3 sulfate. Gangliotriaosylceramide-II3 sulfate + H2O <=> Lactosylceramide sulfate + N-Acetyl-D-galactosamine (R12963, EC 3.2.1.52). Catalysed by hexosaminidase: strH, STYK_18950.
* Cys-Gly <=> Glycine + L-Cysteine. Cys-Gly + H2O <=> L-Cysteine + Glycine (R00899, EC 3.4.11.2). Catalysed by aminopeptidase N: pepN (STYK_07710).
* R-S-Cysteinylglycine <=> S-Substituted L-cysteine. R-S-Cysteinylglycine + H2O <=> S-Substituted L-cysteine + Glycine (R04951, EC 3.4.11.2). Catalysed by aminopeptidase N: pepN.
* Glutathione disulfide <=> Glutathione. 2 Glutathione + NADP+ <=> Glutathione disulfide + NADPH + H+ (R00115, EC 1.8.1.7). Catalysed by glutathione reductase (NADPH): gor (STYK_07580).
* Glutathione disulfide <=> Glutathione. Hydrogen peroxide + 2 Glutathione <=> Glutathione disulfide + 2 H2O (R00274, EC 1.11.1.9). Catalysed by glutathione peroxidase: gpo (STYK_16590).
* L-Asparagine <=> L-Aspartate. ATP + L-Aspartate + Ammonia <=> AMP + Diphosphate + L-Asparagine (R00483, EC 6.3.1.1). Catalysed by aspartate--ammonia ligase: asnA (STYK_02770).
* L-Asparagine <=> L-Aspartate. L-Asparagine + H2O <=> L-Aspartate + Ammonia (R00485, EC 3.5.1.1). Catalysed by L-asparaginase: ansB (STYK_02430).
* ITP <=> IMP. ITP + H2O <=> IMP + Diphosphate (R00720, EC 3.6.1.66). Catalysed by XTP/dITP diphosphohydrolase: STYK_02980.
* ITP <=> IDP. ATP + IDP <=> ADP + ITP (R00722, EC 2.7.4.6). Catalysed by nucleoside-diphosphate kinase: ndk.
* Ethanol <=> Acetaldehyde. Ethanol + NAD+ <=> Acetaldehyde + NADH + H+ (R00754, EC 1.1.1.1). Catalysed by acetaldehyde dehydrogenase / alcohol dehydrogenase: adhE; alcohol dehydrogenase, propanol-preferring: adhP.
* D-Ribose <=> D-Ribose 5-phosphate. ATP + D-Ribose <=> ADP + D-Ribose 5-phosphate (R01051, EC 2.7.1.15). Catalysed by ribokinase: rbsK (STYK_11930).
* ADP-ribose <=> D-Ribose 5-phosphate. ADP-ribose + H2O <=> AMP + D-Ribose 5-phosphate (R01054, EC 3.6.1.13, 3.6.1.-). Catalysed by ADP-ribose diphosphatase: STYK_12820.
* Butanal <=> Butanoyl-CoA. Butanal + CoA + NAD+ <=> Butanoyl-CoA + NADH + H+ (R01172, EC 1.2.1.10). Catalysed by acetaldehyde dehydrogenase / alcohol dehydrogenase: adhE.
* O-Acetyl-L-homoserine <=> L-Homocysteine. O-Acetyl-L-homoserine + Hydrogen sulfide <=> L-Homocysteine + Acetate (R01287, EC 2.5.1.49). Catalysed by O-acetylhomoserine (thiol)-lyase: STYK_09140.
* L-Asparagine <=> 2-Oxosuccinamate. L-Asparagine + 2-Oxo acid <=> 2-Oxosuccinamate + L-Amino acid (R01346, EC 2.6.1.14). Catalysed by asparagine---oxo-acid transaminase: STYK_14690.
* Deoxycytidine <=> dCMP. dCMP + H2O <=> Deoxycytidine + Orthophosphate (R01664, EC 3.1.3.-). Catalysed by pyrimidine 5'-nucleotidase: STYK_09630.
* (R)-S-Lactoylglutathione <=> (R)-Lactate. (R)-S-Lactoylglutathione + H2O <=> Glutathione + (R)-Lactate (R01736, EC 3.1.2.6). Catalysed by hydroxyacylglutathione hydrolase: STYK_05810.
* O-Acetyl-L-homoserine <=> L-Homoserine. Acetyl-CoA + L-Homoserine <=> CoA + O-Acetyl-L-homoserine (R01776, EC 2.3.1.31). Catalysed by homoserine O-succinyltransferase/O-acetyltransferase: metA.
* O-Acetyl-L-homoserine <=> L-Homocysteine. O-Acetyl-L-homoserine + Thiosulfate + Thioredoxin + H+ <=> L-Homocysteine + Sulfite + Thioredoxin disulfide + Acetate (R02026). Catalysed by cystathionine gamma-synthase: metB; O-acetylhomoserine (thiol)-lyase: STYK_09140.
* D-Mannitol 1-phosphate <=> D-Fructose 6-phosphate. D-Mannitol 1-phosphate + NAD+ <=> D-Fructose 6-phosphate + NADH + H+ (R00758, EC 1.1.1.17). Catalysed by mannitol-1-phosphate 5-dehydrogenase: mtlD (STYK_17610).
* Nicotinamide-beta-riboside <=> Nicotinamide. Nicotinamide-beta-riboside + Orthophosphate <=> Nicotinamide + alpha-D-Ribose 1-phosphate (R02294, EC 2.4.2.1). Catalysed by purine-nucleoside phosphorylase: pnp_1; purine-nucleoside phosphorylase: deoD.
* Nicotinamide D-ribonucleotide <=> NAD+. ATP + Nicotinamide D-ribonucleotide <=> Diphosphate + NAD+ (R00137, EC 2.7.7.1, 2.7.7.18). Catalysed by nicotinate-nucleotide adenylyltransferase: nadD; HTH-type transcriptional regulator, transcriptional repressor of NAD biosynthesis genes: nadR.
* Nicotinamide-beta-riboside <=> Nicotinamide D-ribonucleotide. ATP + Nicotinamide-beta-riboside <=> ADP + Nicotinamide D-ribonucleotide (R02324, EC 2.7.1.22). Catalysed by HTH-type transcriptional regulator, transcriptional repressor of NAD biosynthesis genes: nadR.
* Deoxycytidine <=> Deoxyuridine. Deoxycytidine + H2O <=> Deoxyuridine + Ammonia (R02485, EC 3.5.4.5). Catalysed by cytidine deaminase: cdd.
* Deoxyuridine <=> dUMP. ATP + Deoxyuridine <=> ADP + dUMP (R02099, EC 2.7.1.21). Catalysed by thymidine kinase: tdk.
* Deoxyuridine <=> dUMP. dUMP + H2O <=> Deoxyuridine + Orthophosphate (R02102, EC 3.1.3.-). Catalysed by pyrimidine 5'-nucleotidase: STYK_09630.
* Deoxyuridine <=> Uracil. Deoxyuridine + Orthophosphate <=> Uracil + 2-Deoxy-D-ribose 1-phosphate (R02484, EC 2.4.2.2, 2.4.2.1). Catalysed by pyrimidine-nucleoside phosphorylase: deoA; purine-nucleoside phosphorylase: pnp_1; purine-nucleoside phosphorylase: deoD.
* (R)-S-Lactoylglutathione <=> Methylglyoxal. (R)-S-Lactoylglutathione <=> Glutathione + Methylglyoxal (R02530, EC 4.4.1.5). Catalysed by lactoylglutathione lyase: STYK_08710.
* Mannitol <=> D-Mannitol 1-phosphate. Protein N(pi)-phospho-L-histidine + Mannitol <=> Protein histidine + D-Mannitol 1-phosphate (R02704, EC 2.7.1.197). Catalysed by mannitol PTS system EIIA component: mtlF (STYK_17620); mannitol PTS system EIICBA or EIICB component: mtlA (STYK_17640).
* beta-D-Fructose 6-phosphate <=> alpha-D-Glucose 6-phosphate. alpha-D-Glucose 6-phosphate <=> beta-D-Fructose 6-phosphate (R02740, EC 5.3.1.9). Catalysed by glucose-6-phosphate isomerase: gpi.
* 2-Deoxy-D-ribose 1-phosphate <=> 2-Deoxy-D-ribose 5-phosphate (R02749, EC 5.4.2.7). Catalysed by phosphopentomutase: deoB.
* 2-Deoxy-D-ribose 5-phosphate <=> D-Glyceraldehyde 3-phosphate. 2-Deoxy-D-ribose 5-phosphate <=> D-Glyceraldehyde 3-phosphate + Acetaldehyde (R01066, EC 4.1.2.4). Catalysed by deoxyribose-phosphate aldolase: deoC (STYK_08040).
* 2-Deoxy-D-ribose 5-phosphate <=> Deoxyribose. 2-Deoxy-D-ribose 5-phosphate + ADP <=> Deoxyribose + ATP (R02750, EC 2.7.1.15). Catalysed by ribokinase: rbsK.
* 3-Oxoacyl-[acyl-carrier protein] <=> (3R)-3-Hydroxyacyl-[acyl-carrier protein]. (3R)-3-Hydroxyacyl-[acyl-carrier protein] + NADP+ <=> 3-Oxoacyl-[acyl-carrier protein] + NADPH + H+ (R02767, EC 1.1.1.100). Catalysed by 3-oxoacyl-[acyl-carrier protein] reductase: fabG_1, fabG_2.
* (3R)-3-Hydroxyacyl-[acyl-carrier protein] <=> trans-2,3-Dehydroacyl-[acyl-carrier protein]. (3R)-3-Hydroxyacyl-[acyl-carrier protein] <=> trans-2,3-Dehydroacyl-[acyl-carrier protein] + H2O (R10208, EC 4.2.1.59). Catalysed by 3-hydroxyacyl-[acyl-carrier-protein] dehydratase: fabZ.
* UDP-N-acetylmuramoyl-L-alanine <=> UDP-N-acetylmuramoyl-L-alanyl-D-glutamate. ATP + UDP-N-acetylmuramoyl-L-alanine + D-Glutamate <=> ADP + Orthophosphate + UDP-N-acetylmuramoyl-L-alanyl-D-glutamate (R02783, EC 6.3.2.9). Catalysed by UDP-N-acetylmuramoylalanine--D-glutamate ligase: murD (STYK_14040).
* UDP-N-acetylmuramoyl-L-alanyl-D-glutamate <=> UDP-N-acetylmuramoyl-L-alanyl-gamma-D-glutamyl-L-lysine. ATP + UDP-N-acetylmuramoyl-L-alanyl-D-glutamate + L-Lysine <=> ADP + Orthophosphate + UDP-N-acetylmuramoyl-L-alanyl-gamma-D-glutamyl-L-lysine (R02786, EC 6.3.2.7). Catalysed by UDP-N-acetylmuramoyl-L-alanyl-D-glutamate-L-lysine ligase: murE (STYK_14530).
* UDP-N-acetylmuramoyl-L-alanyl-gamma-D-glutamyl-L-lysine <=> UDPMurNAc(oyl-L-Ala-D-gamma-Glu-L-Lys-D-Ala-D-Ala). ATP + UDP-N-acetylmuramoyl-L-alanyl-gamma-D-glutamyl-L-lysine + D-Alanyl-D-alanine <=> ADP + Orthophosphate + UDPMurNAc(oyl-L-Ala-D-gamma-Glu-L-Lys-D-Ala-D-Ala) (R04573, EC 6.3.2.10). Catalysed by UDP-N-acetylmuramoyl-tripeptide--D-alanyl-D-alanine ligase: murF.
* UDPMurNAc(oyl-L-Ala-D-gamma-Glu-L-Lys-D-Ala-D-Ala) <=> MurAc(oyl-L-Ala-D-gamma-Glu-L-Lys-D-Ala-D-Ala)-diphospho-undecaprenol. UDPMurNAc(oyl-L-Ala-D-gamma-Glu-L-Lys-D-Ala-D-Ala) + di-trans,poly-cis-Undecaprenyl phosphate <=> UMP + MurAc(oyl-L-Ala-D-gamma-Glu-L-Lys-D-Ala-D-Ala)-diphospho-undecaprenol (R05629, EC 2.7.8.13). Catalysed by phospho-N-acetylmuramoyl-pentapeptide-transferase: mraY.
* MurAc(oyl-L-Ala-D-gamma-Glu-L-Lys-D-Ala-D-Ala)-diphospho-undecaprenol <=> Undecaprenyl-diphospho-N-acetylmuramoyl-(N-acetylglucosamine)-L-alanyl-gamma-D-glutamyl-L-lysyl-D-alanyl-D-alanine. MurAc(oyl-L-Ala-D-gamma-Glu-L-Lys-D-Ala-D-Ala)-diphospho-undecaprenol + UDP-N-acetyl-alpha-D-glucosamine <=> Undecaprenyl-diphospho-N-acetylmuramoyl-(N-acetylglucosamine)-L-alanyl-gamma-D-glutamyl-L-lysyl-D-alanyl-D-alanine + UDP (R05662, EC 2.4.1.227). Catalysed by UDP-N-acetylglucosamine--N-acetylmuramyl-(pentapeptide) pyrophosphoryl-undecaprenol N-acetylglucosamine transferase: murG.
* Undecaprenyl-diphospho-N-acetylmuramoyl-(N-acetylglucosamine)-L-alanyl-gamma-D-glutamyl-L-lysyl-D-alanyl-D-alanine <=> Undecaprenyl-diphospho-N-acetylmuramoyl-(N-acetylglucosamine)-L-alanyl-D-isoglutaminyl-L-lysyl-D-alanyl-D-alanine. ATP + Undecaprenyl-diphospho-N-acetylmuramoyl-(N-acetylglucosamine)-L-alanyl-gamma-D-glutamyl-L-lysyl-D-alanyl-D-alanine + Ammonia <=> ADP + Orthophosphate + Undecaprenyl-diphospho-N-acetylmuramoyl-(N-acetylglucosamine)-L-alanyl-D-isoglutaminyl-L-lysyl-D-alanyl-D-alanine (R05030, EC 6.3.5.13). Catalysed by lipid II isoglutaminyl synthase (glutamine-hydrolysing): cobQ (STYK_06200); lipid II isoglutaminyl synthase (glutamine-hydrolysing): STYK_06210.
* Undecaprenyl-diphospho-N-acetylmuramoyl-(N-acetylglucosamine)-L-alanyl-gamma-D-glutamyl-L-lysyl-D-alanyl-D-alanine <=> Undecaprenyl-diphospho-N-acetylmuramoyl-(N-acetylglucosamine)-L-alanyl-gamma-D-glutamyl-L-lysyl-(L-alanyl)-D-alanyl-D-alanine. L-Alanyl-tRNA + Undecaprenyl-diphospho-N-acetylmuramoyl-(N-acetylglucosamine)-L-alanyl-gamma-D-glutamyl-L-lysyl-D-alanyl-D-alanine <=> tRNA(Ala) + Undecaprenyl-diphospho-N-acetylmuramoyl-(N-acetylglucosamine)-L-alanyl-gamma-D-glutamyl-L-lysyl-(L-alanyl)-D-alanyl-D-alanine (R08779, EC 2.3.2.10). Catalysed by serine/alanine adding enzyme: murM (STYK_15260).
* Undecaprenyl-diphospho-N-acetylmuramoyl-(N-acetylglucosamine)-L-alanyl-gamma-D-glutamyl-L-lysyl-(L-alanyl)-D-alanyl-D-alanine <=> Undecaprenyl-diphospho-N-acetylmuramoyl-(N-acetylglucosamine)-L-alanyl-gamma-D-glutamyl-L-lysyl-(L-alanyl-L-alanyl)-D-alanyl-D-alanine. L-Alanyl-tRNA + Undecaprenyl-diphospho-N-acetylmuramoyl-(N-acetylglucosamine)-L-alanyl-gamma-D-glutamyl-L-lysyl-(L-alanyl)-D-alanyl-D-alanine <=> tRNA(Ala) + Undecaprenyl-diphospho-N-acetylmuramoyl-(N-acetylglucosamine)-L-alanyl-gamma-D-glutamyl-L-lysyl-(L-alanyl-L-alanyl)-D-alanyl-D-alanine (R08780, EC 2.3.2.-). Catalysed by alanine adding enzyme: murN (STYK_15250).
* XTP <=> Xanthosine 5'-phosphate. XTP + H2O <=> Xanthosine 5'-phosphate + Diphosphate (R02720, EC 3.6.1.66). Catalysed by XTP/dITP diphosphohydrolase: STYK_02980.
* Pantetheine <=> Pantetheine 4'-phosphate. ATP + Pantetheine <=> ADP + Pantetheine 4'-phosphate (R02971, EC 2.7.1.33). Catalysed by type I pantothenate kinase: coaA.
* 3-Mercaptolactate <=> Mercaptopyruvate. 3-Mercaptolactate + NAD+ <=> Mercaptopyruvate + NADH + H+ (R03104, EC 1.1.1.27). Catalysed by L-lactate dehydrogenase: ldh.
* UDP-N-acetylmuramoyl-L-alanine <=> UDP-N-acetylmuramate. ATP + UDP-N-acetylmuramate + L-Alanine <=> ADP + Orthophosphate + UDP-N-acetylmuramoyl-L-alanine (R03193, EC 6.3.2.8). Catalysed by UDP-N-acetylmuramate--alanine ligase: murC (STYK_14440).
* O-Acetyl-L-homoserine <=> L-Cystathionine. O-Acetyl-L-homoserine + L-Cysteine <=> L-Cystathionine + Acetate (R03217, EC 2.5.1.48). Catalysed by cystathionine gamma-synthase: metB.
* Carbamate <=> Carbamoyl phosphate. ATP + Carbamate <=> ADP + Carbamoyl phosphate (R01395, EC 6.3.5.5). Catalysed by carbamoyl-phosphate synthase large subunit: carB; carbamoyl-phosphate synthase small subunit: carA.
* L-Selenocysteine <=> L-Alanine + Hydrogen selenide. L-Selenocysteine + Reduced acceptor <=> Hydrogen selenide + L-Alanine + Acceptor (R03599, EC 4.4.1.16). Catalysed by cysteine desulfurase / selenocysteine lyase: STYK_08280.
* Phylloquinone <=> Phylloquinol. Phylloquinone + NADH + H+ <=> Phylloquinol + NAD+ (R03816, EC 1.6.5.2). Catalysed by NAD(P)H dehydrogenase (quinone): STYK_11970.
* Glutaminyl-tRNA <=> L-Glutamyl-tRNA(Gln). Glutaminyl-tRNA + L-Glutamate + Orthophosphate + ADP <=> L-Glutamyl-tRNA(Gln) + L-Glutamine + ATP + H2O (R03905, EC 6.3.5.7). Catalysed by aspartyl-tRNA(Asn)/glutamyl-tRNA(Gln) amidotransferase subunit A: gatA (STYK_15900); aspartyl-tRNA(Asn)/glutamyl-tRNA(Gln) amidotransferase subunit B: gatB (STYK_15910); aspartyl-tRNA(Asn)/glutamyl-tRNA(Gln) amidotransferase subunit C: gatC (STYK_15890).
* L-Glutamyl-tRNA(Gln) <=> L-Glutamate. ATP + L-Glutamate + tRNA(Gln) <=> AMP + Diphosphate + L-Glutamyl-tRNA(Gln) (R03651, EC 6.1.1.24). Catalysed by nondiscriminating glutamyl-tRNA synthetase: gltX.
* Globoside <=> alpha-D-Galactosyl-(1->4)-beta-D-galactosyl-(1->4)-beta-D-glucosyl-(1<->1)-ceramide. alpha-D-Galactosyl-(1->4)-beta-D-galactosyl-(1->4)-beta-D-glucosyl-(1<->1)-ceramide + N-Acetyl-D-galactosamine <=> Globoside + H2O (R04184, EC 3.2.1.52). Catalysed by hexosaminidase: strH, STYK_18950.
* alpha-D-Galactosyl-(1->4)-beta-D-galactosyl-(1->4)-beta-D-glucosyl-(1<->1)-ceramide <=> Lactosylceramide. alpha-D-Galactosyl-(1->4)-beta-D-galactosyl-(1->4)-beta-D-glucosyl-(1<->1)-ceramide + H2O <=> D-Galactose + Lactosylceramide (R03618, EC 3.2.1.22). Catalysed by alpha-galactosidase: aga.
* N-Acetyl-D-galactosaminyl-(N-acetylneuraminyl)-D-galactosyl-D-glucosylceramide <=> GM3. N-Acetyl-D-galactosaminyl-(N-acetylneuraminyl)-D-galactosyl-D-glucosylceramide + H2O <=> GM3 + N-Acetyl-D-galactosamine (R04586, EC 3.2.1.52). Catalysed by hexosaminidase: strH, STYK_18950.
* GM3 <=> Lactosylceramide. Lactosylceramide + N-Acetylneuraminate <=> GM3 + H2O (R03491, EC 3.2.1.18). Catalysed by sialidase-1: nanB.
* L-Selenocysteine <=> L-Selenocystathionine. O-Phosphorylhomoserine + L-Selenocysteine <=> L-Selenocystathionine + Orthophosphate (R04944, EC 2.5.1.48). Catalysed by cystathionine gamma-synthase: metB.
* L-Selenocystathionine <=> Selenohomocysteine. L-Selenocystathionine + H2O <=> Selenohomocysteine + Ammonia + Pyruvate (R04941, EC 4.4.1.13). Catalysed by cysteine-S-conjugate beta-lyase: STYK_14470.
* Selenohomocysteine <=> L-Selenomethionine. Selenohomocysteine + 5-Methyltetrahydropteroyltri-L-glutamate <=> L-Selenomethionine + Tetrahydropteroyltri-L-glutamate (R09365, EC 2.1.1.14). Catalysed by 5-methyltetrahydropteroyltriglutamate--homocysteine methyltransferase: metE.
* L-Selenomethionine <=> Selenomethionyl-tRNA(Met). ATP + L-Selenomethionine + tRNA(Met) <=> AMP + Diphosphate + Selenomethionyl-tRNA(Met) (R04773, EC 6.1.1.10). Catalysed by methionyl-tRNA synthetase: metG_1 (STYK_04890), metG_2 (STYK_07620).
* L-Selenocysteine <=> L-Selenocystathionine. O-Succinyl-L-homoserine + L-Selenocysteine <=> L-Selenocystathionine + Succinate (R04946, EC 2.5.1.48). Catalysed by cystathionine gamma-synthase: metB.
* GA2 <=> Lactosylceramide. GA2 + H2O <=> Lactosylceramide + N-Acetyl-D-galactosamine (R03492, EC 3.2.1.52). Catalysed by hexosaminidase: strH, STYK_18950.
* trans-3-Chloroallyl aldehyde <=> trans-3-Chloro-2-propene-1-ol. trans-3-Chloro-2-propene-1-ol + NAD+ <=> trans-3-Chloroallyl aldehyde + NADH + H+ (R05233, EC 1.1.1.1). Catalysed by acetaldehyde dehydrogenase / alcohol dehydrogenase: adhE; alcohol dehydrogenase, propanol-preferring: adhP.
* cis-3-Chloroallyl aldehyde <=> cis-3-Chloro-2-propene-1-ol. cis-3-Chloro-2-propene-1-ol + NAD+ <=> cis-3-Chloroallyl aldehyde + NADH + H+ (R05234, EC 1.1.1.1). Catalysed by acetaldehyde dehydrogenase / alcohol dehydrogenase: adhE; alcohol dehydrogenase, propanol-preferring: adhP.
* (R)-Lipoate <=> Lipoyl-AMP. ATP + (R)-Lipoate <=> Diphosphate + Lipoyl-AMP (R07770, EC 6.3.1.20). Catalysed by lipoate---protein ligase: lplA.
* Maltose 6'-phosphate <=> Maltose. Maltose 6'-phosphate + H2O <=> Maltose + Orthophosphate (R10486, EC 3.1.3.90). Catalysed by maltose 6'-phosphate phosphatase: STYK_13540.
* Propan-2-ol <=> Acetone. Propan-2-ol + NAD+ <=> Acetone + NADH + H+ (R10703, EC 1.1.1.-). Catalysed by alcohol dehydrogenase: adh (STYK_01830).
* L-Allothreonine <=> L-2-Amino-3-oxobutanoic acid. L-Allothreonine + NADP+ <=> L-2-Amino-3-oxobutanoic acid + NADPH + H+ (R10851, EC 1.1.1.381). Catalysed by 3-hydroxy acid dehydrogenase / malonic semialdehyde reductase: STYK_03830.
* (S)-2-Aminobutanoate <=> 2-Oxobutanoate. (S)-2-Aminobutanoate + 2-Oxoglutarate <=> 2-Oxobutanoate + L-Glutamate (R10991, EC 2.6.1.42). Catalysed by branched-chain amino acid aminotransferase: ilvE.
* (R)-Lipoate <=> Enzyme N6-(lipoyl)lysine. ATP + (R)-Lipoate + [Lipoyl-carrier protein]-L-lysine <=> Protein N6-(lipoyl)lysine + AMP + Diphosphate (R11143, EC 6.3.1.20). Catalysed by lipoate---protein ligase: lplA.
* Acyl-[acyl-carrier protein] <=> Acyl phosphate. Acyl-[acyl-carrier protein] + Orthophosphate <=> Acyl phosphate + Acyl-carrier protein (R12240, EC 2.3.1.274). Catalysed by phosphate acyltransferase: plsX (STYK_00360).
* (R)-Lipoate <=> Lipoylprotein. ATP + (R)-Lipoate + Glycine cleavage system H <=> Lipoylprotein + AMP + Diphosphate (R12433, EC 6.3.1.20). Catalysed by lipoate---protein ligase: lplA.
* Dihydrolipoate <=> Dihydrolipoyl-AMP. ATP + Dihydrolipoate <=> Dihydrolipoyl-AMP + Diphosphate (R12434). Catalysed by lipoate---protein ligase: lplA.
* Acyl-[acyl-carrier protein] + Malonyl-[acyl-carrier protein] <=> 3-Oxoacyl-[acyl-carrier protein] + CO2 + Acyl-carrier protein (R02768, EC 2.3.1.179). Catalysed by 3-oxoacyl-[acyl-carrier-protein] synthase II: fabB.

Other genes on the map:
* pbp2B (STYK_05590): penicillin-binding protein 2B [K00687]
* atpB (STYK_13050): F-type H+-transporting ATPase subunit a [K02108]
* atpF (STYK_13040): F-type H+-transporting ATPase subunit b [K02109]
* atpE (STYK_13060): F-type H+-transporting ATPase subunit c [K02110]
* atpA (STYK_13020): F-type H+/Na+-transporting ATPase subunit alpha [K02111; EC 7.1.2.2, 7.2.2.1]
* atpD (STYK_13000): F-type H+/Na+-transporting ATPase subunit beta [K02112; EC 7.1.2.2, 7.2.2.1]
* atpH (STYK_13030): F-type H+-transporting ATPase subunit delta [K02113]
* atpC (STYK_12990): F-type H+-transporting ATPase subunit epsilon [K02114]
* atpG (STYK_13010): F-type H+-transporting ATPase subunit gamma [K02115]
* nagB (STYK_06500): glucosamine-6-phosphate deaminase [K02564; EC 3.5.99.6]
* pbp1b (STYK_01520): penicillin-binding protein 1B [K03693]
* pbp1a (STYK_16420): penicillin-binding protein 1A [K05366; EC 2.4.99.28, 3.4.16.4]
* pbp3 (STYK_08310): D-alanyl-D-alanine carboxypeptidase [K07258; EC 3.4.16.4]
* STYK_15110: D-alanyl-D-alanine carboxypeptidase [K07260; EC 3.4.17.14]
* pbp2a (STYK_02080): penicillin-binding protein 2A [K12555; EC 2.4.99.28, 3.4.16.4]
* pbp2x (STYK_16530): penicillin-binding protein 2X [K12556]

Modules complete in this genome:
* Valine/isoleucine biosynthesis, pyruvate => valine / 2-oxobutanoate => isoleucine (M00019)
* Cysteine biosynthesis, serine => cysteine (M00021)
* Tryptophan biosynthesis, chorismate => tryptophan (M00023)
* C10-C20 isoprenoid biosynthesis, bacteria (M00364)
* De novo purine biosynthesis, PRPP + glutamine => IMP (M00048)
* Adenine ribonucleotide biosynthesis, IMP => ADP,ATP (M00049)
* Guanine ribonucleotide biosynthesis, IMP => GDP,GTP (M00050)
* Pyrimidine ribonucleotide biosynthesis, UMP => UDP/UTP,CDP/CTP (M00052)
* Deoxyribonucleotide biosynthesis, ADP/GDP/CDP/UDP => dATP/dGTP/dCTP/dUTP (M00053)
* C1-unit interconversion, prokaryotes (M00140)
* Glycolysis, core module involving three-carbon compounds (M00002)
* PRPP biosynthesis, ribose-5P => PRPP (M00005)
* Pentose phosphate pathway, oxidative phase, glucose-6P => ribulose-5P (M00006)
* Glycolysis (Embden-Meyerhof pathway), glucose => pyruvate (M00001)
* Proline biosynthesis, glutamate => proline (M00015)
* Methionine biosynthesis, aspartate => homoserine => methionine (M00017)
* Threonine biosynthesis, aspartate => homoserine => threonine (M00018)
* Coenzyme A biosynthesis, pantothenate => CoA (M00120)
* UDP-Glc biosynthesis, Glc => UDP-Glc (M00549)
* Galactose degradation, Leloir pathway, galactose => alpha-D-glucose-1P (M00632)
* UDP-Gal biosynthesis, Gal => UDP-Gal (M00554)
* Isoleucine biosynthesis, threonine => 2-oxobutanoate => isoleucine (M00570)
* F-type ATPase, prokaryotes and chloroplasts (M00157)
* Phosphate acetyltransferase-acetate kinase pathway, acetyl-CoA => acetate (M00579)
* Leucine biosynthesis, 2-oxoisovalerate => 2-oxoisocaproate (M00432)
* Fatty acid biosynthesis, initiation (M00082)
* Fatty acid biosynthesis, elongation (M00083)
* Pyruvate oxidation, pyruvate => acetyl-CoA (M00307)
* Glycogen degradation, glycogen => glucose-6P (M00855)
* Glycogen biosynthesis, glucose-1P => glycogen/starch (M00854)
* Pyrimidine deoxyribonucleotide biosynthesis, UDP => dTTP (M00938)
* UDP-GlcNAc biosynthesis, prokaryotes, Fru-6P => UDP-GlcNAc (M00909)
* Pyridoxal phosphate biosynthesis, R5P + glyceraldehyde-3P + glutamine => pyridoxal-P (M00916)
* Thiamine salvage pathway, HMP/HET => TMP (M00899)
* UDP-MurNAc biosynthesis, Fru-6P => UDP-MurNAc (M00995)
* UDP-D-FucNAc4N biosynthesis, UDP-GlcNAc => UDP-D-FucNAc4N (M01037)
* PreQ1 biosynthesis, GTP => 7-Aminomethyl-7-deazaguanine (M00988)
* UDP-Galf biosynthesis, UDP-Glc => UDP-Galf (M01004)
